One subsystem of NP_bin_38_pep (JianfengLiu1/Biohydrogen_GEMs_iMeta), a genome-scale metabolic model of an organism or community that the file does not name: 3 reactions.
The model file names no subsystems; reactions are grouped by the subsystem or pathway that their identifiers have in BiGG, VMH, KEGG or MetaCyc, so a group may be only a fragment of its pathway.

1. 2-ketoglutarate ferredoxin oxidoreductase
   2-Oxoglutarate + CoA + Ferredoxin (oxidized form 4:2) <-> CO2 + Ferredoxin (reduced form 4:2) + H+ + Succinyl-CoA  (cytosol)

2. 3-oxoacid CoA-transferase (Succinyl-CoA: acetoacetate), EC 2.8.3.5
   Acetoacetate + Succinyl-CoA <-> Acetoacetyl-CoA + Succinate  (cytosol)

3. Fumarate reductase / succinate dehydrogenase (irreversible) (periplasmic, membrane potential dissipating)
   2 H+ [periplasm] + Menaquinone 8 [cytosol] + Succinate [cytosol] <-> Fumarate [cytosol] + 2 H+ [cytosol] + Menaquinol 8 [cytosol]

Subsystem: Central Metabolism